Organism: Prevotella intermedia 17
Category: Metabolite Pathway / Metabolic
Propagated by homology from SMP0001902

Description:
GTP, produced in the nucleotide de novo biosyntheis pathway, interacts with a water molecule through a GTP cyclohydrolase resulting in a formate, hydrogen ion and a 7,8-dihydroneopterin 3'-triphosphate. The latter compound interacts with a water molecule through a dihydroneopterin triphosphate pyrophosphohydrolase resulting in the release of a pyrophosphate, a hydrogen ion and a 7,8-dihydroneopterin 3'-phosphate. The latter compound interacts with water spontaneously resulting in the release of a phosphate and a 7,8 dihydroneopterin. The latter compound interacts with a dihydroneopterin aldolase resulting in the release of a glycolaldehyde and a 6-hydroxymethyl-7,8-dihydropterin. This compound then is then diphosphorylated by reacting with a ATP driven 6-hydroxymethyl-7,8-dihydropterin pyrophosphokinase resulting in the release of a hydrogen ion, an AMP and 6-hydroxymethyl-7,8-dihydropterin diphosphate. GTP interacts with a cyclic pyranopterin monophosphate synthase resulting in the release of a diphosphate and a cyclic pyranopterin phosphate. The latter compound interacts with a thiocarboxylated small subunit of molybdopterin synthase (a protein) and a water molecule through a molybdopterin synthase resulting in the release of 4 hydrogen ions, 2 small subunits of molybdopterin synthase and a molybdopterin. The molybdopterin interacts with an ATP and a hydrogen ion through a molybdopterin adenylyltransferase resulting in the release of a diphosphate and a molybdopterin adenine dinucleotide. The latter compound is then metabolized by a hydrogen ion and a molybdate through a molybdopterin molybdenumtransferase resulting in the release of an AMP, a water molecule and a molybdopterin cofactor. The molybdopterin cofactor can procede to the guanylyl molybdenum cofactor biosynthesis pathway or it can be metabolized into a cytidylyl molybdenum cofactor by interacting with a CTP and a hydrogen ion through a molybdenym cofactor cytidylyltransferase resulting in the release of a pyrophosphate and a cytidyllyl molybdenum cofactor

Pathway: GTP Degradation and Molybdenum Cofactor Biosynthesis (SMP0463643)